Pathway: Arginine biosynthesis - Corynebacterium diphtheriae VA01
KEGG pathway cdv00220
Organism: Corynebacterium diphtheriae VA01 (Prokaryotes > Bacteria > Actinomycetota > Corynebacterium)
Projected from a reference pathway through KEGG orthologs, so not all of it need apply to this organism.
Class: Metabolism > Amino acid metabolism

Ornithine biosynthesis, glutamate => ornithine (module M00028, complete in this genome):
1. L-Glutamate => N-Acetyl-L-glutamate. Acetyl-CoA + L-Glutamate <=> CoA + N-Acetyl-L-glutamate (R00259, EC 2.3.1.1). Catalysed by glutamate N-acetyltransferase / amino-acid N-acetyltransferase: argJ (CDVA01_1040); N-acetylglutamate synthase: CDVA01_1872.
2. N-Acetyl-L-glutamate => N-Acetyl-L-glutamate 5-phosphate. ATP + N-Acetyl-L-glutamate <=> ADP + N-Acetyl-L-glutamate 5-phosphate (R02649, EC 2.7.2.8). Catalysed by acetylglutamate kinase: argB (CDVA01_1041).
3. N-Acetyl-L-glutamate 5-phosphate => N-Acetyl-L-glutamate 5-semialdehyde. N-Acetyl-L-glutamate 5-semialdehyde + Orthophosphate + NADP+ <=> N-Acetyl-L-glutamate 5-phosphate + NADPH + H+ (R03443, EC 1.2.1.38). Catalysed by N-acetyl-gamma-glutamyl-phosphate reductase: CDVA01_1039.
4. N-Acetyl-L-glutamate 5-semialdehyde => N-Acetylornithine. N-Acetylornithine + 2-Oxoglutarate <=> N-Acetyl-L-glutamate 5-semialdehyde + L-Glutamate (R02283, EC 2.6.1.11). Catalysed by acetylornithine/N-succinyldiaminopimelate aminotransferase: argD (CDVA01_1042).
5. N-Acetylornithine <=> L-Ornithine. N-Acetylornithine + L-Glutamate <=> L-Ornithine + N-Acetyl-L-glutamate (R02282, EC 2.3.1.35). Catalysed by glutamate N-acetyltransferase / amino-acid N-acetyltransferase: argJ.

Arginine biosynthesis, ornithine => arginine (module M00844, complete in this genome):
1. Carbamoyl phosphate + L-Ornithine => L-Citrulline. Carbamoyl phosphate + L-Ornithine <=> Orthophosphate + L-Citrulline (R01398, EC 2.1.3.3). Catalysed by ornithine carbamoyltransferase: argF (CDVA01_1043).
2. L-Citrulline + L-Aspartate => N-(L-Arginino)succinate. ATP + L-Citrulline + L-Aspartate <=> AMP + Diphosphate + N-(L-Arginino)succinate (R01954, EC 6.3.4.5). Catalysed by argininosuccinate synthase: argG (CDVA01_1045).
3. N-(L-Arginino)succinate => L-Arginine + Fumarate. N-(L-Arginino)succinate <=> Fumarate + L-Arginine (R01086, EC 4.3.2.1). Catalysed by argininosuccinate lyase: argH (CDVA01_1046).

Ornithine-ammonia cycle (module M00978, partly present):
1. Ammonia => L-Glutamine. ATP + L-Glutamate + Ammonia <=> ADP + Orthophosphate + L-Glutamine (R00253, EC 6.3.1.2). Catalysed by glutamine synthetase: glnA1 (CDVA01_1517), glnA2 (CDVA01_1530).
2. L-Glutamine => Carbamoyl phosphate. 2 ATP + L-Glutamine + HCO3- + H2O <=> 2 ADP + Orthophosphate + L-Glutamate + Carbamoyl phosphate (R00575, EC 6.3.5.5). Catalysed by carbamoyl-phosphate synthase large subunit: carB (CDVA01_1200); carbamoyl-phosphate synthase small subunit: carA (CDVA01_1201).
3. Carbamoyl phosphate => L-Citrulline. Reaction R01398 (argF), as in step 1 of module M00844.
4. L-Citrulline => N-(L-Arginino)succinate. Reaction R01954 (argG), as in step 2 of module M00844.
5. N-(L-Arginino)succinate => L-Arginine. Reaction R01086 (argH), as in step 3 of module M00844.
6. L-Arginine => CO2 + Ammonia. Reaction R13308. No gene is listed for this step.

Further reactions:
- L-Glutamate <=> Ammonia. L-Glutamate + NADP+ + H2O <=> 2-Oxoglutarate + Ammonia + NADPH + H+ (R00248, EC 1.4.1.4). Catalysed by glutamate dehydrogenase (NADP+): gdh (CDVA01_1422).
- L-Glutamine => Ammonia. L-Glutamine + H2O <=> L-Glutamate + Ammonia (R00256, EC 6.3.5.5). Catalysed by carbamoyl-phosphate synthase large subunit: carB; carbamoyl-phosphate synthase small subunit: carA.
- 2-Oxoglutarate => L-Glutamate. L-Alanine + 2-Oxoglutarate <=> Pyruvate + L-Glutamate (R00258, EC 2.6.1.2). Catalysed by alanine-synthesizing transaminase: alaT (CDVA01_1955).

Compounds on the reference map, across all species:
CO2; Ammonia; L-Glutamate; 2-Oxoglutarate; L-Aspartate; L-Arginine; L-Glutamine; L-Ornithine; Urea; Fumarate; Carbamoyl phosphate; L-Citrulline; N-Acetylornithine; N-Acetyl-L-glutamate; Urea-1-carboxylate; N-Acetyl-L-glutamate 5-semialdehyde; N-(L-Arginino)succinate; N-Acetyl-L-glutamate 5-phosphate; N-Acetyl-L-citrulline; LysW-L-glutamate; LysW-L-glutamyl 5-phosphate; LysW-L-glutamate 5-semialdehyde; LysW-L-ornithine

Modules complete in this genome:
- Ornithine biosynthesis, glutamate => ornithine (M00028)
- Arginine biosynthesis, ornithine => arginine (M00844)

Related pathways:
- Citrate cycle (TCA cycle); Pyrimidine metabolism; Alanine, aspartate and glutamate metabolism; Arginine and proline metabolism; D-Amino acid metabolism; Nitrogen metabolism
